Glycine and Serine Metabolism in an organism or community that the file does not name
Subsystem of GCF_019130895.1 (pascalaldo/bigg_models_data), a genome-scale metabolic model of an organism or community that the file does not name. It holds 10 reactions and 15 genes.
The model file names no subsystems; reactions are grouped by the subsystem or pathway that their identifiers have in BiGG, VMH, KEGG or MetaCyc, so a group may be only a fragment of its pathway.

1. 4-hydroxy-L-threonine aldolase
   4-Hydroxy-L-threonine <=> Glycolaldehyde + Glycine  (cytosol)

2. Glycine hydroxymethyltransferase, reversible, EC 2.1.2.1
   L-Serine + 5,6,7,8-Tetrahydrofolate <=> Glycine + H2O + 5,10-Methylenetetrahydrofolate  (cytosol)
   Genes: CLOINNGCF_019130895_15325

3. D-serine dehydrogenase
   Nicotinamide adenine dinucleotide phosphate + D-Serine <=> 2-Aminomalonate semialdehyde + H+ + Nicotinamide adenine dinucleotide phosphate - reduced  (cytosol)
   Genes: CLOINNGCF_019130895_20985

4. L-serine dehydrogenase, EC 1.1.1.276
   Nicotinamide adenine dinucleotide phosphate + L-Serine <=> 2-Aminomalonate semialdehyde + H+ + Nicotinamide adenine dinucleotide phosphate - reduced  (cytosol)
   Genes: CLOINNGCF_019130895_20985

5. Glycerate kinase, EC 2.7.1.165, 2.7.1.31
   ATP + (R)-Glycerate => D-Glycerate 2-phosphate + ADP + H+  (cytosol)
   Genes: CLOINNGCF_019130895_12535

6. Homoserine dehydrogenase  NADH   irreversible, EC 1.1.1.3
   L-Aspartate 4-semialdehyde + H+ + Nicotinamide adenine dinucleotide - reduced => L-Homoserine + Nicotinamide adenine dinucleotide  (cytosol)
   Genes: CLOINNGCF_019130895_11890

7. Phosphoglycerate dehydrogenase, EC 1.1.1.95
   3-Phospho-D-glycerate + Nicotinamide adenine dinucleotide => 3-Phosphohydroxypyruvate + H+ + Nicotinamide adenine dinucleotide - reduced  (cytosol)
   Genes: CLOINNGCF_019130895_14295 or CLOINNGCF_019130895_17850 or CLOINNGCF_019130895_23190 or CLOINNGCF_019130895_23400 or CLOINNGCF_019130895_24630 or (CLOINNGCF_019130895_01065 and CLOINNGCF_019130895_14295)

8. Phosphoserine transaminase, EC 2.6.1.52
   3-Phosphohydroxypyruvate + L-Glutamate => 2-Oxoglutarate + O-Phospho-L-serine  (cytosol)
   Genes: CLOINNGCF_019130895_23395

9. Phosphoserine phosphatase (L-serine), EC 3.1.3.3
   H2O + O-Phospho-L-serine => Phosphate + L-Serine  (cytosol)
   Genes: CLOINNGCF_019130895_15760

10. L-serine deaminase, EC 4.3.1.15, 4.3.1.17, 4.3.1.19
   L-Serine => Ammonium + Pyruvate  (cytosol)
   Genes: CLOINNGCF_019130895_05685 or CLOINNGCF_019130895_08880 or CLOINNGCF_019130895_19855